One subsystem of IAI1 (PaulineGHG/aucomana), a genome-scale metabolic model of an organism or community that the file does not name: 3 reactions and 4 genes.

1. UDP-N-acetylglucosamine:undecaprenylphosphate N-acetylglucosamine -1-phosphate transferase
   UDP-N-acetyl-α-D-glucosamine + di-trans,octa-cis-undecaprenyl phosphate => α-D-GlcNAc-PP-Und + UMP  (cytosol)
   Genes: ECIAI1_3971

2. UDP-N-acetyl-D-mannosaminuronic acid transferase
   UDP-N-acetyl-α-D-mannosaminuronate + α-D-GlcNAc-PP-Und => β-D-ManNAcA-(1→4)-α-D-GlcNAc-PP-Und + UDP + H+  (cytosol)
   Genes: ECIAI1_3982

3. TDP-Fuc4NAc:lipidIIFuc4NAc transferase
   dTDP-4-acetamido-α-D-fucose + β-D-ManNAcA-(1→4)-α-D-GlcNAc-PP-Und => H+ + α-D-Fuc4NAc-(1→4)-β-D-ManNAcA-(1→4)-GlcNAc-PP-Und + dTDP  (cytosol)
   Genes: (ECIAI1_3981) or (ECIAI1_3980)

Genes: ECIAI1_3981, ECIAI1_3980, ECIAI1_3971, ECIAI1_3982

Subsystem: enterobacterial common antigen biosynthesis